# 2-Oxocarboxylic acid metabolism - Halorarum salinum
KEGG pathway halu01210
Organism: Halorarum salinum (Prokaryotes > Archaea > Methanobacteriota > Halorarum)
Derived from the reference map by orthology, which does not show that the pathway is active here.
Only part of this genome's gene assignments is listed here.
Class: Pathway map

2-Oxocarboxylic acids, also called 2-oxo acids and alpha-keto acids, are the most elementary set of metabolites that includes pyruvate (2-oxopropanoate), 2-oxobutanoate, oxaloacetate (2-oxosuccinate) and 2-oxoglutarate. This diagram illustrates the architecture of chain extension and modification reaction modules for 2-oxocarboxylic acids. The chain extension module RM001 is a tricarboxylic pathway where acetyl-CoA derived carbon is used to extend the chain length by one. The chain modification modules RM002 (including RM032) and RM033, together with a reductive amination step (RC00006 or RC00036), generate basic and branched-chain amino acids, respectively. The modification module RM030 is used in the biosynthesis of glucosinolates, a class of plant secondary metabolites, for conversion to oxime followed by addition of thio-glucose moiety. Furthermore, the chain extension from 2-oxoadipate to 2-oxosuberate is followed by coenzyme B biosynthesis in methonogenic archaea.

[Valine/isoleucine biosynthesis, pyruvate => valine / 2-oxobutanoate => isoleucine (module M00019, complete in this genome)]
(1) Pyruvate => (S)-2-Acetolactate. (S)-2-Acetolactate + CO2 <=> 2 Pyruvate (R00226, EC 2.2.1.6). Catalysed by acetolactate synthase I/II/III large subunit: HUG12_00580, HUG12_06135, HUG12_08380, HUG12_11495, ilvB (HUG12_17920), HUG12_19850; acetolactate synthase I/III small subunit: ilvN (HUG12_17915).
(2) (S)-2-Acetolactate <=> 3-Hydroxy-3-methyl-2-oxobutanoic acid (R05071, EC 1.1.1.86). Catalysed by ketol-acid reductoisomerase: ilvC (HUG12_08535), ilvC (HUG12_17910).
(3) 3-Hydroxy-3-methyl-2-oxobutanoic acid => (R)-2,3-Dihydroxy-3-methylbutanoate. (R)-2,3-Dihydroxy-3-methylbutanoate + NADP+ <=> 3-Hydroxy-3-methyl-2-oxobutanoic acid + NADPH + H+ (R04440, EC 1.1.1.86). Catalysed by ketol-acid reductoisomerase: ilvC.
- Alternative to steps 2-3: (S)-2-Acetolactate => (R)-2,3-Dihydroxy-3-methylbutanoate. (R)-2,3-Dihydroxy-3-methylbutanoate + NADP+ <=> (S)-2-Acetolactate + NADPH + H+ (R04439, EC 1.1.1.86). Catalysed by ketol-acid reductoisomerase: ilvC.
(4) (R)-2,3-Dihydroxy-3-methylbutanoate => 3-Methyl-2-oxobutanoic acid. (R)-2,3-Dihydroxy-3-methylbutanoate <=> 3-Methyl-2-oxobutanoic acid + H2O (R04441, EC 4.2.1.9). Catalysed by dihydroxy-acid dehydratase: ilvD (HUG12_07115).
(5) 3-Methyl-2-oxobutanoic acid <=> L-Valine. L-Valine + 2-Oxoglutarate <=> 3-Methyl-2-oxobutanoic acid + L-Glutamate (R01214, EC 2.6.1.42). Catalysed by branched-chain amino acid aminotransferase: HUG12_02725, HUG12_17995.
(6) New starting compound: 2-Oxobutanoate => (S)-2-Aceto-2-hydroxybutanoate. Pyruvate + 2-Oxobutanoate <=> (S)-2-Aceto-2-hydroxybutanoate + CO2 (R08648, EC 2.2.1.6). Catalysed by acetolactate synthase I/II/III large subunit: HUG12_00580, HUG12_06135, HUG12_08380, HUG12_11495, ilvB, HUG12_19850; acetolactate synthase I/III small subunit: ilvN.
(7) (S)-2-Aceto-2-hydroxybutanoate <=> (R)-3-Hydroxy-3-methyl-2-oxopentanoate (R05069, EC 1.1.1.86). Catalysed by ketol-acid reductoisomerase: ilvC.
(8) (R)-3-Hydroxy-3-methyl-2-oxopentanoate => (R)-2,3-Dihydroxy-3-methylpentanoate. (R)-2,3-Dihydroxy-3-methylpentanoate + NADP+ <=> (R)-3-Hydroxy-3-methyl-2-oxopentanoate + NADPH + H+ (R05068, EC 1.1.1.86). Catalysed by ketol-acid reductoisomerase: ilvC.
(9) (R)-2,3-Dihydroxy-3-methylpentanoate => (S)-3-Methyl-2-oxopentanoic acid. (R)-2,3-Dihydroxy-3-methylpentanoate <=> (S)-3-Methyl-2-oxopentanoic acid + H2O (R05070, EC 4.2.1.9). Catalysed by dihydroxy-acid dehydratase: ilvD.
(10) (S)-3-Methyl-2-oxopentanoic acid <=> L-Isoleucine. L-Isoleucine + 2-Oxoglutarate <=> (S)-3-Methyl-2-oxopentanoic acid + L-Glutamate (R02199, EC 2.6.1.42). Catalysed by branched-chain amino acid aminotransferase: HUG12_02725, HUG12_17995.

[Citrate cycle, first carbon oxidation, oxaloacetate => 2-oxoglutarate (module M00010, complete in this genome)]
(1) Oxaloacetate + Acetyl-CoA => Citrate. Citrate + CoA <=> Acetyl-CoA + H2O + Oxaloacetate (R00351, EC 2.3.3.1, 2.3.3.5). Catalysed by citrate synthase: HUG12_12855; 2-methylcitrate synthase: HUG12_00265, HUG12_19340.
(2) Citrate => Isocitrate. Reaction R01325 then R01900 or R01324.
(3) Isocitrate => 2-Oxoglutarate. Isocitrate + NADP+ <=> Oxalosuccinate + NADPH + H+ (R01899, EC 1.1.1.42). Catalysed by isocitrate dehydrogenase: icd (HUG12_15820). Then: Oxalosuccinate <=> 2-Oxoglutarate + CO2 (R00268, EC 1.1.1.42). Catalysed by isocitrate dehydrogenase: icd. Alternatively: Isocitrate + NADP+ <=> 2-Oxoglutarate + CO2 + NADPH + H+ (R00267, EC 1.1.1.42). Catalysed by isocitrate dehydrogenase: icd.

[Isoleucine biosynthesis, pyruvate => 2-oxobutanoate (module M00535, complete in this genome)]
(1) Pyruvate => (R)-2-Methylmalate. Acetyl-CoA + Pyruvate + H2O <=> (R)-2-Methylmalate + CoA (R07399, EC 2.3.3.21). Catalysed by (R)-citramalate synthase: HUG12_19760.
(2) (R)-2-Methylmalate => 2-Methylmaleate. (R)-2-Methylmalate <=> 2-Methylmaleate + H2O (R03896, EC 4.2.1.35). Catalysed by 3-isopropylmalate/(R)-2-methylmalate dehydratase large subunit: leuC (HUG12_17900); 3-isopropylmalate/(R)-2-methylmalate dehydratase small subunit: leuD (HUG12_17895).
(3) 2-Methylmaleate => D-erythro-3-Methylmalate. 2-Methylmaleate + H2O <=> D-erythro-3-Methylmalate (R03898, EC 4.2.1.35). Catalysed by 3-isopropylmalate/(R)-2-methylmalate dehydratase large subunit: leuC; 3-isopropylmalate/(R)-2-methylmalate dehydratase small subunit: leuD.
(4) D-erythro-3-Methylmalate => 2-Oxobutanoate. Reaction R00994.

[Leucine biosynthesis, 2-oxoisovalerate => 2-oxoisocaproate (module M00432, complete in this genome)]
(1) 3-Methyl-2-oxobutanoic acid + Acetyl-CoA => alpha-Isopropylmalate. alpha-Isopropylmalate + CoA <=> Acetyl-CoA + 3-Methyl-2-oxobutanoic acid + H2O (R01213, EC 2.3.3.13). Catalysed by 2-isopropylmalate synthase: HUG12_17925.
(2) alpha-Isopropylmalate => (2R,3S)-3-Isopropylmalate. alpha-Isopropylmalate <=> 2-Isopropylmaleate + H2O (R03968, EC 4.2.1.33). Catalysed by 3-isopropylmalate/(R)-2-methylmalate dehydratase large subunit: leuC; 3-isopropylmalate/(R)-2-methylmalate dehydratase small subunit: leuD. Then: (2R,3S)-3-Isopropylmalate <=> 2-Isopropylmaleate + H2O (R04001, EC 4.2.1.33). Catalysed by 3-isopropylmalate/(R)-2-methylmalate dehydratase large subunit: leuC; 3-isopropylmalate/(R)-2-methylmalate dehydratase small subunit: leuD.
(3) (2R,3S)-3-Isopropylmalate => 4-Methyl-2-oxopentanoate. Reaction R04426 then R01652.

[Further reactions]
- N-Acetylornithine => L-Ornithine. N-Acetylornithine + H2O <=> Acetate + L-Ornithine (R00669, EC 3.5.1.16). Catalysed by acetylornithine deacetylase: HUG12_17250, HUG12_17455, HUG12_19645.
- LysW-gamma-L-alpha-aminoadipate 6-semialdehyde => LysW-gamma-L-lysine. LysW-gamma-L-alpha-aminoadipate 6-semialdehyde + L-Glutamate <=> LysW-gamma-L-lysine + 2-Oxoglutarate (R09778, EC 2.6.1.118). Catalysed by [amino-group carrier protein]-gamma-(L-lysyl/L-ornithyl)-L-glutamate aminotransferase: HUG12_02025.
- L-Glutamate => LysW-L-glutamate. L-Glutamate + alpha-Aminoadipate carrier protein LysW + ATP <=> LysW-L-glutamate + ADP + Orthophosphate (R10929, EC 6.3.2.60). Catalysed by glutamate---[amino group carrier protein] ligase: lysX (HUG12_02040).
- LysW-L-glutamate 5-semialdehyde => LysW-L-ornithine. LysW-L-glutamate 5-semialdehyde + L-Glutamate <=> LysW-L-ornithine + 2-Oxoglutarate (R10932, EC 2.6.1.-). Catalysed by [amino-group carrier protein]-gamma-(L-lysyl/L-ornithyl)-L-glutamate aminotransferase: HUG12_02025.
- 4-Phospho-L-aspartate => L-Aspartate 4-semialdehyde. L-Aspartate 4-semialdehyde + Orthophosphate + NADP+ <=> 4-Phospho-L-aspartate + NADPH + H+ (R02291, EC 1.2.1.11). Catalysed by aspartate-semialdehyde dehydrogenase: asd (HUG12_13555).
- L-Aspartate 4-semialdehyde => L-2,4-Diaminobutanoate. L-Glutamate + L-Aspartate 4-semialdehyde <=> 2-Oxoglutarate + L-2,4-Diaminobutanoate (R06977, EC 2.6.1.76). Catalysed by diaminobutyrate-2-oxoglutarate transaminase: HUG12_01700, HUG12_17405.
- Links 2-Oxoglutarate + L-Phenylalanine and L-Glutamate + Phenylpyruvate. L-Phenylalanine + 2-Oxoglutarate <=> Phenylpyruvate + L-Glutamate (R00694, EC 2.6.1.1). Catalysed by aspartate aminotransferase: HUG12_01285, HUG12_01940, HUG12_07675, HUG12_11810.
- Links 2-Oxoglutarate + L-Tyrosine and L-Glutamate + 3-(4-Hydroxyphenyl)pyruvate. L-Tyrosine + 2-Oxoglutarate <=> 3-(4-Hydroxyphenyl)pyruvate + L-Glutamate (R00734, EC 2.6.1.1). Catalysed by aspartate aminotransferase: HUG12_01285, HUG12_01940, HUG12_07675, HUG12_11810.
- 2-Oxoglutarate => Succinyl-CoA. 2 Reduced ferredoxin + Succinyl-CoA + CO2 + 2 H+ <=> 2 Oxidized ferredoxin + 2-Oxoglutarate + CoA (R01197, EC 1.2.7.11, 1.2.7.3). Catalysed by 2-oxoglutarate/2-oxoacid ferredoxin oxidoreductase subunit alpha: HUG12_18190; 2-oxoglutarate/2-oxoacid ferredoxin oxidoreductase subunit beta: HUG12_18185.
- 2-Oxoglutarate => Succinyl-CoA. 2-Oxoglutarate + CoA + NAD+ <=> Succinyl-CoA + CO2 + NADH + H+ (R08549, EC 1.2.1.105). Catalysed by dihydrolipoyl dehydrogenase: lpdA (HUG12_03415).
- 2-Oxoadipate => Glutaryl-CoA. 2-Oxoadipate + CoA + NAD+ <=> Glutaryl-CoA + CO2 + NADH + H+ (R01933, EC 1.2.1.-). Catalysed by dihydrolipoyl dehydrogenase: lpdA.
- Pyruvate => Acetyl-CoA. Pyruvate + CoA + NAD+ <=> Acetyl-CoA + CO2 + NADH + H+ (R00209, EC 1.2.1.104). Catalysed by pyruvate dehydrogenase E1 component subunit alpha: pdhA (HUG12_03945), pdhA (HUG12_18305); pyruvate dehydrogenase E1 component subunit beta: HUG12_03950; dihydrolipoyl dehydrogenase: lpdA; pyruvate dehydrogenase E2 component (dihydrolipoyllysine-residue acetyltransferase): HUG12_00350, HUG12_03955.
- Pyruvate => Acetyl-CoA. 2 Reduced ferredoxin + Acetyl-CoA + CO2 + 2 H+ <=> 2 Oxidized ferredoxin + Pyruvate + CoA (R01196, EC 1.2.7.1, 1.2.7.11). Catalysed by pyruvate ferredoxin oxidoreductase alpha subunit: HUG12_11140; pyruvate ferredoxin oxidoreductase beta subunit: HUG12_11135; 2-oxoglutarate/2-oxoacid ferredoxin oxidoreductase subunit alpha: HUG12_18190; 2-oxoglutarate/2-oxoacid ferredoxin oxidoreductase subunit beta: HUG12_18185.
- 3-Methyl-2-oxobutanoic acid => 2-Methylpropanoyl-CoA. 3-Methyl-2-oxobutanoic acid + CoA + NAD+ <=> 2-Methylpropanoyl-CoA + CO2 + NADH + H+ (R01210, EC 1.2.1.25). Catalysed by dihydrolipoyl dehydrogenase: lpdA.
- 2-Oxobutanoate => Propanoyl-CoA. 2 Oxidized ferredoxin + 2-Oxobutanoate + CoA <=> 2 Reduced ferredoxin + Propanoyl-CoA + CO2 + 2 H+ (R01199, EC 1.2.7.1). Catalysed by pyruvate ferredoxin oxidoreductase alpha subunit: HUG12_11140; pyruvate ferredoxin oxidoreductase beta subunit: HUG12_11135.
- 2-Oxobutanoate <=> (S)-2-Aminobutanoate. (S)-2-Aminobutanoate + 2-Oxoglutarate <=> 2-Oxobutanoate + L-Glutamate (R10991, EC 2.6.1.42). Catalysed by branched-chain amino acid aminotransferase: HUG12_02725, HUG12_17995.
- (S)-3-Methyl-2-oxopentanoic acid => (S)-2-Methylbutanoyl-CoA. (S)-3-Methyl-2-oxopentanoic acid + CoA + NAD+ <=> (S)-2-Methylbutanoyl-CoA + CO2 + NADH + H+ (R03171, EC 1.2.1.25). Catalysed by dihydrolipoyl dehydrogenase: lpdA.
- Oxaloacetate <=> L-Aspartate. L-Aspartate + 2-Oxoglutarate <=> Oxaloacetate + L-Glutamate (R00355, EC 2.6.1.1). Catalysed by aspartate aminotransferase: HUG12_01285, HUG12_01940, HUG12_07675, HUG12_11810.
- alpha-Isopropylmalate => (2R,3S)-3-Isopropylmalate. (2R,3S)-3-Isopropylmalate <=> alpha-Isopropylmalate (R10170, EC 4.2.1.33). Catalysed by 3-isopropylmalate/(R)-2-methylmalate dehydratase large subunit: leuC; 3-isopropylmalate/(R)-2-methylmalate dehydratase small subunit: leuD.
- 4-Methyl-2-oxopentanoate <=> L-Leucine. L-Leucine + 2-Oxoglutarate <=> 4-Methyl-2-oxopentanoate + L-Glutamate (R01090, EC 2.6.1.42). Catalysed by branched-chain amino acid aminotransferase: HUG12_02725, HUG12_17995.
- 4-Methyl-2-oxopentanoate => 3-Methylbutanoyl-CoA. 4-Methyl-2-oxopentanoate + CoA + NAD+ <=> 3-Methylbutanoyl-CoA + CO2 + NADH + H+ (R01651, EC 1.2.1.25). Catalysed by dihydrolipoyl dehydrogenase: lpdA.
- L-Alanine <=> Pyruvate. L-Alanine + Glyoxylate <=> Pyruvate + Glycine (R00369, EC 2.6.1.44). Catalysed by alanine-glyoxylate transaminase / serine-glyoxylate transaminase / serine-pyruvate transaminase: HUG12_12340.
- 2-(2'-Methylthio)ethylmalic acid <=> 3-(2'-Methylthio)ethylmalic acid (R08620, EC 4.2.1.170). Catalysed by 3-isopropylmalate/(R)-2-methylmalate dehydratase large subunit: leuC.
- Links 2-Oxo-5-methylthiopentanoic acid and Homomethionine. 2-Oxo-5-methylthiopentanoic acid + L-Amino acid <=> Homomethionine + 2-Oxo acid (R08622, EC 2.6.1.-). Catalysed by branched-chain amino acid aminotransferase: HUG12_02725, HUG12_17995.
- 2-(3'-Methylthio)propylmalic acid <=> 3-(3'-Methylthio)propylmalic acid (R08624, EC 4.2.1.170). Catalysed by 3-isopropylmalate/(R)-2-methylmalate dehydratase large subunit: leuC.
- Links 2-Oxo-6-methylthiohexanoic acid and Dihomomethionine. 2-Oxo-6-methylthiohexanoic acid + L-Amino acid <=> Dihomomethionine + 2-Oxo acid (R08626, EC 2.6.1.-). Catalysed by branched-chain amino acid aminotransferase: HUG12_02725, HUG12_17995.
- 2-(4'-Methylthio)butylmalic acid <=> 3-(4'-Methylthio)butylmalic acid (R08628, EC 4.2.1.170). Catalysed by 3-isopropylmalate/(R)-2-methylmalate dehydratase large subunit: leuC.
- 2-(5'-Methylthio)pentylmalic acid <=> 3-(5'-Methylthio)pentylmalic acid (R08634, EC 4.2.1.170). Catalysed by 3-isopropylmalate/(R)-2-methylmalate dehydratase large subunit: leuC.
- 2-(6'-Methylthio)hexylmalic acid <=> 3-(6'-Methylthio)hexylmalic acid (R08641, EC 4.2.1.170). Catalysed by 3-isopropylmalate/(R)-2-methylmalate dehydratase large subunit: leuC.
- 2-(7'-Methylthio)heptylmalic acid <=> 3-(7'-Methylthio)heptylmalic acid (R08645, EC 4.2.1.170). Catalysed by 3-isopropylmalate/(R)-2-methylmalate dehydratase large subunit: leuC.

[Modules complete in this genome]
- Valine/isoleucine biosynthesis, pyruvate => valine / 2-oxobutanoate => isoleucine (M00019)
- Citrate cycle, first carbon oxidation, oxaloacetate => 2-oxoglutarate (M00010)
- Citrate cycle, second carbon oxidation, 2-oxoglutarate => oxaloacetate (M00011)
- Ornithine biosynthesis, mediated by LysW, glutamate => ornithine (M00763)
- Isoleucine biosynthesis, pyruvate => 2-oxobutanoate (M00535)
- Leucine biosynthesis, 2-oxoisovalerate => 2-oxoisocaproate (M00432)
- Pyruvate oxidation, pyruvate => acetyl-CoA (M00307)

[Related pathways]
- Citrate cycle (TCA cycle); Arginine biosynthesis; Alanine, aspartate and glutamate metabolism; Glycine, serine and threonine metabolism; Cysteine and methionine metabolism; Valine, leucine and isoleucine biosynthesis; Lysine biosynthesis; Lysine degradation; Pyruvate metabolism; Propanoate metabolism; Methane metabolism
